Cardiolipin Biosynthesis CL(i-12:0/a-17:0/i-17:0/i-14:0) (SMP0050297, PW051205)

Organism: Homo sapiens
Category: Disease

Summary:
Cardiolipin (CL) is an important component of the inner mitochondrial membrane where it constitutes about 20% of the total lipid composition. It is essential for the optimal function of numerous enzymes that are involved in mitochondrial energy metabolism. (Wikipedia) Cardiolipin biosynthesis occurs mainly in the mitochondria, but there also exists an alternative synthesis route for CDP-diacylglycerol that takes place in the endoplasmic reticulum. This second route may supplement this pathway. All membrane-localized enzymes are coloured dark green in the image. First, dihydroxyacetone phosphate (or glycerone phosphate) from glycolysis is used by the cytosolic enzyme glycerol-3-phosphate dehydrogenase [NAD(+)] to synthesize sn-glycerol 3-phosphate. Second, the mitochondrial outer membrane enzyme glycerol-3-phosphate acyltransferase esterifies an acyl-group to the sn-1 position of sn-glycerol 3-phosphate to form 1-acyl-sn-glycerol 3-phosphate (lysophosphatidic acid or LPA). Third, the enzyme 1-acyl-sn-glycerol-3-phosphate acyltransferase converts LPA into phosphatidic acid (PA or 1,2-diacyl-sn-glycerol 3-phosphate) by esterifying an acyl-group to the sn-2 position of the glycerol backbone. PA is then transferred to the inner mitochondrial membrane to continue cardiolipin synthesis. Fourth, magnesium-dependent phosphatidate cytidylyltransferase catalyzes the conversion of PA into CDP-diacylglycerol. Fifth, CDP-diacylglycerol--glycerol-3-phosphate 3-phosphatidyltransferase synthesizes phosphatidylglycerophosphate (PGP). Sixth, phosphatidylglycerophosphatase and protein-tyrosine phosphatase dephosphorylates PGP to form phosphatidylglycerol (PG). Last, cardiolipin synthase catalyzes the synthesis of cardiolipin by transferring a phosphatidyl group from a second CDP-diacylglycerol to PG. It requires a divalent metal cation cofactor. Newly synthesized cardiolipins undergo remodeling, a process carried out by the enzyme tafazzin. A mutated tafazzin gene disrupts this post-synthetic remodeling and causes Barth syndrome (BTHS), an X-linked human disease (PMID: 16973164). BTHS patients seem to lack acyl specificity and consequently, many potential cardiolipin species can exist (PMID: 16226238).

Reactions:
1. NADH + Dihydroxyacetone phosphate + Hydrogen Ion => NAD + Glycerol 3-phosphate; enzyme: Glycerol-3-phosphate dehydrogenase [NAD(+)], cytoplasmic (GPD1)
2. Isododecanoyl-CoA + Glycerol 3-phosphate => Coenzyme A + LPA(i-12:0/0:0); enzyme: Glycerol-3-phosphate acyltransferase 1, mitochondrial (GPAM)
3. LPA(i-12:0/0:0) + Anteisoheptadecanoyl-CoA => Coenzyme A + PA(i-12:0/a-17:0); enzyme: 1-acyl-sn-glycerol-3-phosphate acyltransferase epsilon (AGPAT5)
4. Cytidine triphosphate + PA(i-12:0/a-17:0) => CDP-DG(i-12:0/a-17:0) + Pyrophosphate; enzyme: Phosphatidate cytidylyltransferase 2 (CDS2); EC 2.7.7.41
5. CDP-DG(i-12:0/a-17:0) + Glycerol 3-phosphate => Cytidine monophosphate + PGP(i-12:0/a-17:0); enzyme: CDP-diacylglycerol--glycerol-3-phosphate 3-phosphatidyltransferase, mitochondrial (PGS1); EC 2.7.8.5
6. Water + PGP(i-12:0/a-17:0) => Phosphate + PG(i-12:0/a-17:0); enzyme: Phosphatidylglycerophosphatase and protein-tyrosine phosphatase 1 (PTPMT1)
7. CDP-DG(i-17:0/i-14:0) + PG(i-12:0/a-17:0) => Cytidine monophosphate + CL(i-12:0/a-17:0/i-17:0/i-14:0); enzyme: Cardiolipin synthase (CRLS1)

Linked pathways:
Glycolysis via Dihydroxyacetone phosphate

Proteins:
Phosphatidate cytidylyltransferase 2 (CDS2, O95674); Cardiolipin synthase (CRLS1, Q9UJA2); CDP-diacylglycerol--glycerol-3-phosphate 3-phosphatidyltransferase, mitochondrial (PGS1, Q32NB8); Glycerol-3-phosphate acyltransferase 1, mitochondrial (GPAM, Q9HCL2); Glycerol-3-phosphate dehydrogenase [NAD(+)], cytoplasmic (GPD1, P21695); Phosphatidylglycerophosphatase and protein-tyrosine phosphatase 1 (PTPMT1, Q8WUK0); 1-acyl-sn-glycerol-3-phosphate acyltransferase epsilon (AGPAT5, Q9NUQ2)

Metabolites:
Anteisoheptadecanoyl-CoA; CDP-DG(i-12:0/a-17:0); CDP-DG(i-17:0/i-14:0); CL(i-12:0/a-17:0/i-17:0/i-14:0); Coenzyme A; Cytidine monophosphate; Cytidine triphosphate; Dihydroxyacetone phosphate; Glycerol 3-phosphate; Hydrogen Ion; Isododecanoyl-CoA; LPA(i-12:0/0:0); NAD; NADH; PA(i-12:0/a-17:0); PG(i-12:0/a-17:0); PGP(i-12:0/a-17:0); Phosphate; Pyrophosphate; Water

References:
PMID 16678169, PMID 21173190, PMID 22409430, PMID 18238778, PMID 16460752, PMID 24549054, PMID 7772607, PMID 14702039, PMID 17974005